Sulfur relay system - Pseudoalteromonas maricaloris SCSIO 43202
KEGG pathway pfli04122
Organism: Pseudoalteromonas maricaloris SCSIO 43202 (Prokaryotes > Bacteria > other Gammaproteobacteria > Pseudoalteromonas)
Derived from the reference map by orthology, which does not show that the pathway is active here.
Class: Genetic Information Processing > Folding, sorting and degradation

[Interactions and regulation (reference wiring, genes placed by orthology)]
- Key: -> activation, -| inhibition, => induced expression, =| repressed expression, --- binding, -+- dissociation, ..> indirect effect, -/- lost interaction, ... state change.
- CTT31_15365 [iscS]/CTT31_23560 [iscS]/CTT31_19010 [iscS] -> CTT31_15935 [TST]
- CTT31_15365 [iscS]/CTT31_23560 [iscS]/CTT31_19010 [iscS] -> CTT31_00040 [tusA]
- CTT31_00040 [tusA] -> tusD
- tusD -> CTT31_08070 [tusC]; CTT31_08060 [tusE]
- CTT31_08060 [tusE] -> mnmA (binding/association)
- CTT31_15365 [iscS]/CTT31_23560 [iscS]/CTT31_19010 [iscS] -> CTT31_01975 [moeB]
- CTT31_08065 [tusB] -> CTT31_08070 [tusC]
- CTT31_15365 [iscS]/CTT31_23560 [iscS]/CTT31_19010 [iscS] -> CTT31_15865 [thiI]

[Genes]
- CTT31_15365: IscS subfamily cysteine desulfurase [K04487; EC 2.8.1.7]
- CTT31_23560: IscS subfamily cysteine desulfurase [K04487; EC 2.8.1.7]
- CTT31_19010: aminotransferase class V [K04487; EC 2.8.1.7]
- CTT31_15935: sulfurtransferase [K01011; EC 2.8.1.1, 2.8.1.2]
- CTT31_00040: sulfurtransferase TusA [K04085; EC 2.8.1.-]
- CTT31_08065: hypothetical protein [K07237]
- CTT31_08070: sulfurtransferase TusC [K07236]
- tusD (CTT31_08075): sulfurtransferase complex subunit TusD [K07235; EC 2.8.1.-]
- CTT31_08060: sulfurtransferase TusE [K11179; EC 2.8.1.-]
- mnmA (CTT31_09780): tRNA 2-thiouridine(34) synthase MnmA [K00566; EC 2.8.1.13]
- CTT31_01975: molybdopterin-synthase adenylyltransferase MoeB [K21029; EC 2.7.7.80]
- CTT31_15865: tRNA 4-thiouridine(8) synthase ThiI [K03151; EC 2.8.1.4]
- thiS (CTT31_01960): thiamine biosynthesis protein ThiS [K03154]
